Organism: Mus musculus
Category: Metabolic

Description:
A triglyceride (TG, triacylglycerol, TAG, or triacylglyceride) is an ester derived from glycerol and three fatty acids. Triglycerides are the main constituents of body fat in humans and other animals, as well as vegetable fat. They are also present in the blood to enable the bidirectional transference of adipose fat and blood glucose from the liver, and are a major component of human skin oils (Wikipedia). De novo biosynthesis of triglycerides is also known as the phosphatidic acid pathway, and it is mainly associated with the liver and adipose tissue. All membrane-localized enzymes are coloured dark green in the image. First, dihydroxyacetone phosphate (or glycerone phosphate) from glycolysis is used by the cytosolic enzyme glycerol-3-phosphate dehydrogenase [NAD(+)] to synthesize sn-glycerol 3-phosphate. Second, the mitochondrial outer membrane enzyme glycerol-3-phosphate acyltransferase esterifies an acyl-group to the sn-1 position of sn-glycerol 3-phosphate to form 1-acyl-sn-glycerol 3-phosphate (lysophosphatidic acid or LPA). The next three steps are localized to the endoplasmic reticulum membrane. The enzyme 1-acyl-sn-glycerol-3-phosphate acyltransferase converts LPA into phosphatidic acid (1,2-diacyl-sn-glycerol 3-phosphate) by esterifying an acyl-group to the sn-2 position of the glycerol backbone. Next, magnesium-dependent phosphatidate phosphatase catalyzes the conversion of phosphatidic acid into diacylglycerol. Last, the enzyme diacylglycerol O-acyltransferase synthesizes triacylglycerol from diacylglycerol and a fatty acyl-CoA.

Reactions and transport:
1. NADH + Dihydroxyacetone phosphate + Hydrogen Ion => NAD + Glycerol 3-phosphate; catalyst: Glycerol-3-phosphate dehydrogenase [NAD(+)], cytoplasmic (Gpd1)
2. Anteisopentacosanoyl-CoA + Glycerol 3-phosphate => Coenzyme A + LPA(a-25:0/0:0); catalyst: Glycerol-3-phosphate acyltransferase 1, mitochondrial (Gpam)
3. Transport: LPA(a-25:0/0:0) [Mitochondrial Outer Membrane] => LPA(a-25:0/0:0) [Endoplasmic Reticulum Membrane]
4. LPA(a-25:0/0:0) + Heptadecanoyl-CoA => Coenzyme A + PA(a-25:0/17:0); catalyst: 1-acyl-sn-glycerol-3-phosphate acyltransferase beta (Agpat2)
5. Water + PA(a-25:0/17:0) => DG(a-25:0/17:0/0:0) + Phosphate; catalyst: Phosphatidate phosphatase LPIN1 (Lpin1)
6. DG(a-25:0/17:0/0:0) + Isodocosanoyl-CoA => Coenzyme A + TG(a-25:0/17:0/i-22:0); catalyst: Diacylglycerol O-acyltransferase 1 (Dgat1)

Linked pathways:
Glycolysis via Dihydroxyacetone phosphate

Proteins:
Diacylglycerol O-acyltransferase 1 (Dgat1, Q9Z2A7); Glycerol-3-phosphate acyltransferase 1, mitochondrial (Gpam, Q61586); Phosphatidate phosphatase LPIN1 (Lpin1, Q91ZP3); 1-acyl-sn-glycerol-3-phosphate acyltransferase beta (Agpat2, Q8K3K7); Glycerol-3-phosphate dehydrogenase [NAD(+)], cytoplasmic (Gpd1, P13707)

Metabolites:
Anteisopentacosanoyl-CoA; Coenzyme A; DG(a-25:0/17:0/0:0); Dihydroxyacetone phosphate; Glycerol 3-phosphate; Heptadecanoyl-CoA; Hydrogen Ion; Isodocosanoyl-CoA; LPA(a-25:0/0:0); NAD; NADH; PA(a-25:0/17:0); Phosphate; TG(a-25:0/17:0/i-22:0); Water

Pathway: De Novo Triacylglycerol Biosynthesis TG(a-25:0/17:0/i-22:0) (SMP0103470, PW104510)